Klebsiella_pneumoniae_MGH_78578_SEED_model (yw595/SEED): L-fucose utilization
Organism: Klebsiella pneumoniae subsp. pneumoniae MGH 78578
4 reactions and 4 genes.

1. L-Fucose ketol-isomerase, EC 5.3.1.25, 5.3.1.3
   L-Fucose <-> L-Fuculose  (cytosol)
   Genes: peg.3156

2. ATP:L-fuculose 1-phosphotransferase, EC 2.7.1.51
   ATP + L-Fuculose <-> ADP + L-Fuculose1-phosphate  (cytosol)
   Genes: peg.3157

3. L-Fuculose-1-phosphate lactaldehyde-lyase, EC 4.1.2.17
   L-Fuculose1-phosphate <-> Glycerone-phosphate + L-Lactaldehyde  (cytosol)
   Genes: peg.3154

4. Propane-1,2-diol:NAD+ oxidoreductase, EC 1.1.1.77
   NAD + 1,2-Propanediol <-> NADH + H+ + L-Lactaldehyde  (cytosol)
   Genes: peg.3153

Genes: peg.3156, peg.3154, peg.3153, peg.3157